One subsystem of CAG-269_sp904384245 (ParkinsonLab/Chicken_microbiome), a genome-scale metabolic model of an organism or community that the file does not name: 6 reactions and 1 gene.

- H2O + Dodecanoyl-ACP → H+ + ACP + ddca in the cytosol. Dodecanoyl-[acyl-carrier-protein] hydrolase (EC 3.1.2.21), encoded by k141_215_6390_8156.
- H2O + Decanoyl-ACP → H+ + ACP + Decanoate in the cytosol. fatty-acyl-ACP hydrolase (EC 3.1.2.14), no gene assigned.
- H2O + Myristoyl-ACP → H+ + ACP + Myristic acid in the cytosol. fatty-acyl-ACP hydrolase (EC 3.1.2.14), no gene assigned.
- H2O + Octanoyl-ACP → H+ + ACP + octanoate in the cytosol. fatty-acyl-ACP hydrolase (EC 3.1.2.14), no gene assigned.
- H2O + Octadecanoyl-ACP → H+ + ACP + ocdca in the cytosol. fatty-acyl-ACP hydrolase (EC 3.1.2.14), no gene assigned.
- H2O + Stearoyl-[acyl-carrier protein] → H+ + ACP + ocdca in the cytosol. RXN-9548 (EC 3.1.2.14), no gene assigned.

Subsystem: bacterial bioluminescence